One subsystem of Lactobacillus rhamnosus strain AMC143 (Tjmoutinho/Lactobacillus), a genome-scale metabolic model of Lacticaseibacillus rhamnosus: 6 reactions and 2 genes.
The model file names no subsystems; reactions are grouped by the subsystem or pathway that their identifiers have in BiGG, VMH, KEGG or MetaCyc, so a group may be only a fragment of its pathway.

1. Hexanoyl-CoA:acetyl-CoA C-acyltransferase, EC 2.3.1.16
   Acetyl-CoA + Hexanoyl-CoA ⇌ CoA + 3-Oxooctanoyl-CoA  (cytosol)
   Genes: 47715_._245_._peg_._1151 or 47715_._245_._peg_._1152

2. Octanoyl-CoA:acetyl-CoA C-acyltransferase, EC 2.3.1.16
   Acetyl-CoA + Octanoyl-CoA ⇌ CoA + 3-Oxodecanoyl-CoA  (cytosol)
   Genes: 47715_._245_._peg_._1151 or 47715_._245_._peg_._1152

3. myristoyl-CoA:acetylCoA C-myristoyltransferase, EC 2.3.1.155, 2.3.1.16
   Acetyl-CoA + Myristoyl-CoA ⇌ CoA + 3-Oxopalmitoyl-CoA  (cytosol)
   Genes: 47715_._245_._peg_._1151 or 47715_._245_._peg_._1152

4. Decanoyl-CoA:acetyl-CoA C-acyltransferase, EC 2.3.1.16
   Acetyl-CoA + Decanoyl-CoA ⇌ CoA + 3-Oxododecanoyl-CoA  (cytosol)
   Genes: 47715_._245_._peg_._1151 or 47715_._245_._peg_._1152

5. butanoyl-CoA:acetyl-CoA C-butanoyltransferase, EC 2.3.1.16, 2.3.1.9
   Acetyl-CoA + Butyryl-CoA ⇌ CoA + 3-Oxohexanoyl-CoA  (cytosol)
   Genes: (47715_._245_._peg_._1151 or 47715_._245_._peg_._1152) or (47715_._245_._peg_._1151 or 47715_._245_._peg_._1152)

6. Lauroyl-CoA:acetyl-CoA C-acyltransferase, EC 2.3.1.16
   Acetyl-CoA + Lauroyl-CoA ⇌ CoA + 3-Oxotetradecanoyl-CoA  (cytosol)
   Genes: 47715_._245_._peg_._1151 or 47715_._245_._peg_._1152

Genes: 47715_._245_._peg_._1151, 47715_._245_._peg_._1152

Subsystem: Fatty acid elongation